P2_A5 (Mvgnu/glyclact): Citric Acid Cycle
Organism: an organism or community that the file does not name
6 reactions and 9 genes.
The model file names no subsystems; reactions are grouped by the subsystem or pathway that their identifiers have in BiGG, VMH, KEGG or MetaCyc, so a group may be only a fragment of its pathway.

reaction | equation | compartment | EC | gene rule | PMID
2-Oxogluterate dehydrogenase | 2-Oxoglutarate + CoA + NAD+ => CO2 + NADH + Succinyl-CoA | cytosol | 1.2.1.52, 1.2.4.2, 1.8.1.4, 2.3.1.61 | AIJAFFKC_01949 | -
Citrate lyase | Citrate => Acetate + Oxaloacetate | cytosol | 4.1.3.6 | AIJAFFKC_02535 or (AIJAFFKC_02533 and AIJAFFKC_02535) or (AIJAFFKC_02535 and AIJAFFKC_02547) or (AIJAFFKC_02533 and AIJAFFKC_02534 and AIJAFFKC_02535) | -
Malate dehydrogenase | L-Malate + NAD+ <=> H+ + NADH + Oxaloacetate | cytosol | 1.1.1.299, 1.1.1.37 | AIJAFFKC_01461 or AIJAFFKC_02878 | -
Fumarate reductase | 2-Demethylmenaquinol 8 + Fumarate => 2-Demethylmenaquinone 8 + Succinate | cytosol | 1.3.99.1 | - | -
Fumarase | Fumarate + H2O <=> L-Malate | cytosol | 4.2.1.2 | AIJAFFKC_02545 | -
Succinate dehydrogenase | FADH2 + Fumarate => FAD + Succinate | cytosol | 1.3.5.1 | AIJAFFKC_00729 | -